Transport in an organism or community that the file does not name (part 45 of 103)
Subsystem of modelKMX_Insulin (edkerk/pcSecYeastSpecies), a genome-scale metabolic model of an organism or community that the file does not name. It holds 21468 reactions and 269 genes.
The model file names no subsystems; reactions are grouped by the subsystem or pathway that their identifiers have in BiGG, VMH, KEGG or MetaCyc, so a group may be only a fragment of its pathway.

reaction | equation | compartment | EC | gene rule | PMID
r_1420_6_rvs_complex_formation | KLMA_10532_folding [cell envelope] → r 1420 6 rvs complex [cytoplasm] | several | - | - | -
r_1422_6_fwd_complex_formation | KLMA_10532_folding [cell envelope] → r 1422 6 fwd complex [cytoplasm] | several | - | - | -
r_1422_6_rvs_complex_formation | KLMA_10532_folding [cell envelope] → r 1422 6 rvs complex [cytoplasm] | several | - | - | -
r_1451_13_fwd_complex_formation | KLMA_10532_folding [cell envelope] → r 1451 13 fwd complex [cytoplasm] | several | - | - | -
r_1451_13_rvs_complex_formation | KLMA_10532_folding [cell envelope] → r 1451 13 rvs complex [cytoplasm] | several | - | - | -
r_1453_18_fwd_complex_formation | KLMA_10532_folding [cell envelope] → r 1453 18 fwd complex [cytoplasm] | several | - | - | -
r_1453_18_rvs_complex_formation | KLMA_10532_folding [cell envelope] → r 1453 18 rvs complex [cytoplasm] | several | - | - | -
r_1458_19_fwd_complex_formation | KLMA_10532_folding [cell envelope] → r 1458 19 fwd complex [cytoplasm] | several | - | - | -
r_1458_19_rvs_complex_formation | KLMA_10532_folding [cell envelope] → r 1458 19 rvs complex [cytoplasm] | several | - | - | -
r_1462_10_fwd_complex_formation | KLMA_10532_folding [cell envelope] → r 1462 10 fwd complex [cytoplasm] | several | - | - | -
r_1462_10_rvs_complex_formation | KLMA_10532_folding [cell envelope] → r 1462 10 rvs complex [cytoplasm] | several | - | - | -
r_1463_10_fwd_complex_formation | KLMA_10532_folding [cell envelope] → r 1463 10 fwd complex [cytoplasm] | several | - | - | -
r_1463_10_rvs_complex_formation | KLMA_10532_folding [cell envelope] → r 1463 10 rvs complex [cytoplasm] | several | - | - | -
KLMA_10545 Signal peptidase | H2O [cytoplasm] + KLMA 10545 translocate 3 [cytoplasm] → KLMA_10545 [endoplasmic reticulum] + KLMA_10545_sp [endoplasmic reticulum] | several | - | - | -
KLMA_10545_export sp to cytosol | KLMA_10545_sp [endoplasmic reticulum] → KLMA 10545 sp [cytoplasm] | several | - | - | -
KLMA_10545_M9_Survaliancecplx formation of misfoled protein_Yos9p_Hrd1p_Hrd3p | 8 Ubiquitin for Transfer [cytoplasm] + KLMA_10545_M9_misf_G5 [endoplasmic reticulum] → 8 Ubiquitin [cytoplasm] + KLMA 10545 M9 misf G6 [cytoplasm] | several | - | - | -
KLMA 10545 M9 ERAD sec Dsk2p Rad23p Png1p Uba1p complex | KLMA 10545 M9 misf G6 [cytoplasm] → 2 N-acetyl-alpha-D-glucosamine 1-phosphate [cytoplasm] + 7 D-mannose [endoplasmic reticulum] + KLMA 10545 misfolding [cytoplasm] | several | - | - | -
KLMA 10545 M8 GNG G4 mature LDSV Arf1p Sec3p Sec5p Sec6p Sec8p Sec10p Sec15p Exo70p Exo84p Sec4p Chc1p Clc1p | H2O [cytoplasm] + GTP [cytoplasm] + KLMA 10545 M8 GNG G4 mature[Golgi] [Golgi] → H+ [cytoplasm] + phosphate [cytoplasm] + GDP [cytoplasm] + KLMA_10545_folding [cell envelope] | several | - | - | -
r_1321_1_fwd_complex_formation | KLMA_10545_folding [cell envelope] → r 1321 1 fwd complex [cytoplasm] | several | - | - | -
r_1321_1_rvs_complex_formation | KLMA_10545_folding [cell envelope] → r 1321 1 rvs complex [cytoplasm] | several | - | - | -
r_1323_1_fwd_complex_formation | KLMA_10545_folding [cell envelope] → r 1323 1 fwd complex [cytoplasm] | several | - | - | -
r_1323_1_rvs_complex_formation | KLMA_10545_folding [cell envelope] → r 1323 1 rvs complex [cytoplasm] | several | - | - | -
r_1324_1_fwd_complex_formation | KLMA_10545_folding [cell envelope] → r 1324 1 fwd complex [cytoplasm] | several | - | - | -
r_1324_1_rvs_complex_formation | KLMA_10545_folding [cell envelope] → r 1324 1 rvs complex [cytoplasm] | several | - | - | -
r_1326_1_fwd_complex_formation | KLMA_10545_folding [cell envelope] → r 1326 1 fwd complex [cytoplasm] | several | - | - | -
r_1326_1_rvs_complex_formation | KLMA_10545_folding [cell envelope] → r 1326 1 rvs complex [cytoplasm] | several | - | - | -
r_1331_1_fwd_complex_formation | KLMA_10545_folding [cell envelope] → r 1331 1 fwd complex [cytoplasm] | several | - | - | -
r_1331_1_rvs_complex_formation | KLMA_10545_folding [cell envelope] → r 1331 1 rvs complex [cytoplasm] | several | - | - | -
r_1334_1_fwd_complex_formation | KLMA_10545_folding [cell envelope] → r 1334 1 fwd complex [cytoplasm] | several | - | - | -
r_1334_1_rvs_complex_formation | KLMA_10545_folding [cell envelope] → r 1334 1 rvs complex [cytoplasm] | several | - | - | -
r_1335_1_fwd_complex_formation | KLMA_10545_folding [cell envelope] → r 1335 1 fwd complex [cytoplasm] | several | - | - | -
r_1335_1_rvs_complex_formation | KLMA_10545_folding [cell envelope] → r 1335 1 rvs complex [cytoplasm] | several | - | - | -
r_1336_1_fwd_complex_formation | KLMA_10545_folding [cell envelope] → r 1336 1 fwd complex [cytoplasm] | several | - | - | -
r_1336_1_rvs_complex_formation | KLMA_10545_folding [cell envelope] → r 1336 1 rvs complex [cytoplasm] | several | - | - | -
r_1337_1_fwd_complex_formation | KLMA_10545_folding [cell envelope] → r 1337 1 fwd complex [cytoplasm] | several | - | - | -
r_1337_1_rvs_complex_formation | KLMA_10545_folding [cell envelope] → r 1337 1 rvs complex [cytoplasm] | several | - | - | -
r_1338_1_fwd_complex_formation | KLMA_10545_folding [cell envelope] → r 1338 1 fwd complex [cytoplasm] | several | - | - | -
r_1338_1_rvs_complex_formation | KLMA_10545_folding [cell envelope] → r 1338 1 rvs complex [cytoplasm] | several | - | - | -
r_1339_1_fwd_complex_formation | KLMA_10545_folding [cell envelope] → r 1339 1 fwd complex [cytoplasm] | several | - | - | -
r_1339_1_rvs_complex_formation | KLMA_10545_folding [cell envelope] → r 1339 1 rvs complex [cytoplasm] | several | - | - | -
r_1343_1_fwd_complex_formation | KLMA_10545_folding [cell envelope] → r 1343 1 fwd complex [cytoplasm] | several | - | - | -
r_1343_1_rvs_complex_formation | KLMA_10545_folding [cell envelope] → r 1343 1 rvs complex [cytoplasm] | several | - | - | -
r_1344_1_fwd_complex_formation | KLMA_10545_folding [cell envelope] → r 1344 1 fwd complex [cytoplasm] | several | - | - | -
r_1344_1_rvs_complex_formation | KLMA_10545_folding [cell envelope] → r 1344 1 rvs complex [cytoplasm] | several | - | - | -
r_1350_1_fwd_complex_formation | KLMA_10545_folding [cell envelope] → r 1350 1 fwd complex [cytoplasm] | several | - | - | -
r_1350_1_rvs_complex_formation | KLMA_10545_folding [cell envelope] → r 1350 1 rvs complex [cytoplasm] | several | - | - | -
r_1355_1_fwd_complex_formation | KLMA_10545_folding [cell envelope] → r 1355 1 fwd complex [cytoplasm] | several | - | - | -
r_1355_1_rvs_complex_formation | KLMA_10545_folding [cell envelope] → r 1355 1 rvs complex [cytoplasm] | several | - | - | -
r_1380_1_fwd_complex_formation | KLMA_10545_folding [cell envelope] → r 1380 1 fwd complex [cytoplasm] | several | - | - | -
r_1380_1_rvs_complex_formation | KLMA_10545_folding [cell envelope] → r 1380 1 rvs complex [cytoplasm] | several | - | - | -
r_1381_1_fwd_complex_formation | KLMA_10545_folding [cell envelope] → r 1381 1 fwd complex [cytoplasm] | several | - | - | -
r_1381_1_rvs_complex_formation | KLMA_10545_folding [cell envelope] → r 1381 1 rvs complex [cytoplasm] | several | - | - | -
r_1382_2_fwd_complex_formation | KLMA_10545_folding [cell envelope] → r 1382 2 fwd complex [cytoplasm] | several | - | - | -
r_1382_2_rvs_complex_formation | KLMA_10545_folding [cell envelope] → r 1382 2 rvs complex [cytoplasm] | several | - | - | -
r_1390_1_fwd_complex_formation | KLMA_10545_folding [cell envelope] → r 1390 1 fwd complex [cytoplasm] | several | - | - | -
r_1390_1_rvs_complex_formation | KLMA_10545_folding [cell envelope] → r 1390 1 rvs complex [cytoplasm] | several | - | - | -
r_1392_1_fwd_complex_formation | KLMA_10545_folding [cell envelope] → r 1392 1 fwd complex [cytoplasm] | several | - | - | -
r_1392_1_rvs_complex_formation | KLMA_10545_folding [cell envelope] → r 1392 1 rvs complex [cytoplasm] | several | - | - | -
r_1395_1_fwd_complex_formation | KLMA_10545_folding [cell envelope] → r 1395 1 fwd complex [cytoplasm] | several | - | - | -
r_1395_1_rvs_complex_formation | KLMA_10545_folding [cell envelope] → r 1395 1 rvs complex [cytoplasm] | several | - | - | -
r_1398_1_fwd_complex_formation | KLMA_10545_folding [cell envelope] → r 1398 1 fwd complex [cytoplasm] | several | - | - | -
r_1398_1_rvs_complex_formation | KLMA_10545_folding [cell envelope] → r 1398 1 rvs complex [cytoplasm] | several | - | - | -
r_1426_1_fwd_complex_formation | KLMA_10545_folding [cell envelope] → r 1426 1 fwd complex [cytoplasm] | several | - | - | -
r_1426_1_rvs_complex_formation | KLMA_10545_folding [cell envelope] → r 1426 1 rvs complex [cytoplasm] | several | - | - | -
r_1434_1_fwd_complex_formation | KLMA_10545_folding [cell envelope] → r 1434 1 fwd complex [cytoplasm] | several | - | - | -
r_1434_1_rvs_complex_formation | KLMA_10545_folding [cell envelope] → r 1434 1 rvs complex [cytoplasm] | several | - | - | -
r_1562_1_fwd_complex_formation | KLMA_10545_folding [cell envelope] → r 1562 1 fwd complex [cytoplasm] | several | - | - | -
r_1562_1_rvs_complex_formation | KLMA_10545_folding [cell envelope] → r 1562 1 rvs complex [cytoplasm] | several | - | - | -
KLMA_10546 Signal peptidase | H2O [cytoplasm] + KLMA 10546 translocate 3 [cytoplasm] → KLMA_10546 [endoplasmic reticulum] + KLMA_10546_sp [endoplasmic reticulum] | several | - | - | -
KLMA_10546_export sp to cytosol | KLMA_10546_sp [endoplasmic reticulum] → KLMA 10546 sp [cytoplasm] | several | - | - | -
KLMA_10546_M9_Survaliancecplx formation of misfoled protein_Yos9p_Hrd1p_Hrd3p | 8 Ubiquitin for Transfer [cytoplasm] + KLMA_10546_M9_misf_G5 [endoplasmic reticulum] → 8 Ubiquitin [cytoplasm] + KLMA 10546 M9 misf G6 [cytoplasm] | several | - | - | -
KLMA 10546 M9 ERAD sec Dsk2p Rad23p Png1p Uba1p complex | KLMA 10546 M9 misf G6 [cytoplasm] → 4 N-acetyl-alpha-D-glucosamine 1-phosphate [cytoplasm] + 14 D-mannose [endoplasmic reticulum] + KLMA 10546 misfolding [cytoplasm] | several | - | - | -
KLMA 10546 M8 GNG G4 mature LDSV Arf1p Sec3p Sec5p Sec6p Sec8p Sec10p Sec15p Exo70p Exo84p Sec4p Chc1p Clc1p | H2O [cytoplasm] + GTP [cytoplasm] + KLMA 10546 M8 GNG G4 mature[Golgi] [Golgi] → H+ [cytoplasm] + phosphate [cytoplasm] + GDP [cytoplasm] + KLMA_10546_folding [cell envelope] | several | - | - | -
r_1321_2_fwd_complex_formation | KLMA_10546_folding [cell envelope] → r 1321 2 fwd complex [cytoplasm] | several | - | - | -
r_1321_2_rvs_complex_formation | KLMA_10546_folding [cell envelope] → r 1321 2 rvs complex [cytoplasm] | several | - | - | -
r_1323_2_fwd_complex_formation | KLMA_10546_folding [cell envelope] → r 1323 2 fwd complex [cytoplasm] | several | - | - | -
r_1323_2_rvs_complex_formation | KLMA_10546_folding [cell envelope] → r 1323 2 rvs complex [cytoplasm] | several | - | - | -
r_1324_2_fwd_complex_formation | KLMA_10546_folding [cell envelope] → r 1324 2 fwd complex [cytoplasm] | several | - | - | -
r_1324_2_rvs_complex_formation | KLMA_10546_folding [cell envelope] → r 1324 2 rvs complex [cytoplasm] | several | - | - | -
r_1326_2_fwd_complex_formation | KLMA_10546_folding [cell envelope] → r 1326 2 fwd complex [cytoplasm] | several | - | - | -
r_1326_2_rvs_complex_formation | KLMA_10546_folding [cell envelope] → r 1326 2 rvs complex [cytoplasm] | several | - | - | -
r_1331_2_fwd_complex_formation | KLMA_10546_folding [cell envelope] → r 1331 2 fwd complex [cytoplasm] | several | - | - | -
r_1331_2_rvs_complex_formation | KLMA_10546_folding [cell envelope] → r 1331 2 rvs complex [cytoplasm] | several | - | - | -
r_1334_2_fwd_complex_formation | KLMA_10546_folding [cell envelope] → r 1334 2 fwd complex [cytoplasm] | several | - | - | -
r_1334_2_rvs_complex_formation | KLMA_10546_folding [cell envelope] → r 1334 2 rvs complex [cytoplasm] | several | - | - | -
r_1335_2_fwd_complex_formation | KLMA_10546_folding [cell envelope] → r 1335 2 fwd complex [cytoplasm] | several | - | - | -
r_1335_2_rvs_complex_formation | KLMA_10546_folding [cell envelope] → r 1335 2 rvs complex [cytoplasm] | several | - | - | -
r_1336_2_fwd_complex_formation | KLMA_10546_folding [cell envelope] → r 1336 2 fwd complex [cytoplasm] | several | - | - | -
r_1336_2_rvs_complex_formation | KLMA_10546_folding [cell envelope] → r 1336 2 rvs complex [cytoplasm] | several | - | - | -
r_1337_2_fwd_complex_formation | KLMA_10546_folding [cell envelope] → r 1337 2 fwd complex [cytoplasm] | several | - | - | -
r_1337_2_rvs_complex_formation | KLMA_10546_folding [cell envelope] → r 1337 2 rvs complex [cytoplasm] | several | - | - | -
r_1338_2_fwd_complex_formation | KLMA_10546_folding [cell envelope] → r 1338 2 fwd complex [cytoplasm] | several | - | - | -
r_1338_2_rvs_complex_formation | KLMA_10546_folding [cell envelope] → r 1338 2 rvs complex [cytoplasm] | several | - | - | -
r_1339_2_fwd_complex_formation | KLMA_10546_folding [cell envelope] → r 1339 2 fwd complex [cytoplasm] | several | - | - | -
r_1339_2_rvs_complex_formation | KLMA_10546_folding [cell envelope] → r 1339 2 rvs complex [cytoplasm] | several | - | - | -
r_1343_2_fwd_complex_formation | KLMA_10546_folding [cell envelope] → r 1343 2 fwd complex [cytoplasm] | several | - | - | -
r_1343_2_rvs_complex_formation | KLMA_10546_folding [cell envelope] → r 1343 2 rvs complex [cytoplasm] | several | - | - | -
r_1344_2_fwd_complex_formation | KLMA_10546_folding [cell envelope] → r 1344 2 fwd complex [cytoplasm] | several | - | - | -
r_1344_2_rvs_complex_formation | KLMA_10546_folding [cell envelope] → r 1344 2 rvs complex [cytoplasm] | several | - | - | -
r_1350_2_fwd_complex_formation | KLMA_10546_folding [cell envelope] → r 1350 2 fwd complex [cytoplasm] | several | - | - | -
r_1350_2_rvs_complex_formation | KLMA_10546_folding [cell envelope] → r 1350 2 rvs complex [cytoplasm] | several | - | - | -
r_1355_2_fwd_complex_formation | KLMA_10546_folding [cell envelope] → r 1355 2 fwd complex [cytoplasm] | several | - | - | -
r_1355_2_rvs_complex_formation | KLMA_10546_folding [cell envelope] → r 1355 2 rvs complex [cytoplasm] | several | - | - | -
r_1380_2_fwd_complex_formation | KLMA_10546_folding [cell envelope] → r 1380 2 fwd complex [cytoplasm] | several | - | - | -
r_1380_2_rvs_complex_formation | KLMA_10546_folding [cell envelope] → r 1380 2 rvs complex [cytoplasm] | several | - | - | -
r_1381_2_fwd_complex_formation | KLMA_10546_folding [cell envelope] → r 1381 2 fwd complex [cytoplasm] | several | - | - | -
r_1381_2_rvs_complex_formation | KLMA_10546_folding [cell envelope] → r 1381 2 rvs complex [cytoplasm] | several | - | - | -
r_1382_3_fwd_complex_formation | KLMA_10546_folding [cell envelope] → r 1382 3 fwd complex [cytoplasm] | several | - | - | -
r_1382_3_rvs_complex_formation | KLMA_10546_folding [cell envelope] → r 1382 3 rvs complex [cytoplasm] | several | - | - | -
r_1390_2_fwd_complex_formation | KLMA_10546_folding [cell envelope] → r 1390 2 fwd complex [cytoplasm] | several | - | - | -
r_1390_2_rvs_complex_formation | KLMA_10546_folding [cell envelope] → r 1390 2 rvs complex [cytoplasm] | several | - | - | -
r_1392_2_fwd_complex_formation | KLMA_10546_folding [cell envelope] → r 1392 2 fwd complex [cytoplasm] | several | - | - | -
r_1392_2_rvs_complex_formation | KLMA_10546_folding [cell envelope] → r 1392 2 rvs complex [cytoplasm] | several | - | - | -
r_1395_2_fwd_complex_formation | KLMA_10546_folding [cell envelope] → r 1395 2 fwd complex [cytoplasm] | several | - | - | -
r_1395_2_rvs_complex_formation | KLMA_10546_folding [cell envelope] → r 1395 2 rvs complex [cytoplasm] | several | - | - | -
r_1398_2_fwd_complex_formation | KLMA_10546_folding [cell envelope] → r 1398 2 fwd complex [cytoplasm] | several | - | - | -
r_1398_2_rvs_complex_formation | KLMA_10546_folding [cell envelope] → r 1398 2 rvs complex [cytoplasm] | several | - | - | -
r_1426_2_fwd_complex_formation | KLMA_10546_folding [cell envelope] → r 1426 2 fwd complex [cytoplasm] | several | - | - | -
r_1426_2_rvs_complex_formation | KLMA_10546_folding [cell envelope] → r 1426 2 rvs complex [cytoplasm] | several | - | - | -
r_1434_2_fwd_complex_formation | KLMA_10546_folding [cell envelope] → r 1434 2 fwd complex [cytoplasm] | several | - | - | -
r_1434_2_rvs_complex_formation | KLMA_10546_folding [cell envelope] → r 1434 2 rvs complex [cytoplasm] | several | - | - | -
r_1562_2_fwd_complex_formation | KLMA_10546_folding [cell envelope] → r 1562 2 fwd complex [cytoplasm] | several | - | - | -
r_1562_2_rvs_complex_formation | KLMA_10546_folding [cell envelope] → r 1562 2 rvs complex [cytoplasm] | several | - | - | -
KLMA_10547 Signal peptidase | H2O [cytoplasm] + KLMA 10547 translocate 3 [cytoplasm] → KLMA_10547 [endoplasmic reticulum] + KLMA_10547_sp [endoplasmic reticulum] | several | - | - | -
KLMA_10547_OG_EROG_Pmt2p_Pmt5p_Pmt1p_Pmt6p_Pmt4p_Pmt3p_complex ER O-glycosylation | dolichyl D-mannosyl phosphate [endoplasmic reticulum] + KLMA_10547 [endoplasmic reticulum] → dolichyl phosphate[endoplasmic reticulum] + KLMA_10547_OG_M1 [endoplasmic reticulum] | several | - | - | -
KLMA_10547_export sp to cytosol | KLMA_10547_sp [endoplasmic reticulum] → KLMA 10547 sp [cytoplasm] | several | - | - | -
KLMA_10547_OG_M1_M9_Survaliancecplx formation of misfoled protein_Yos9p_Hrd1p_Hrd3p | 8 Ubiquitin for Transfer [cytoplasm] + KLMA_10547_OG_M1_M9_misf_G5 [endoplasmic reticulum] → 8 Ubiquitin [cytoplasm] + KLMA 10547 OG M1 M9 misf G6 [cytoplasm] | several | - | - | -
KLMA 10547 OG M1 M9 ERAD sec Dsk2p Rad23p Png1p Uba1p complex | KLMA 10547 OG M1 M9 misf G6 [cytoplasm] → 2 N-acetyl-alpha-D-glucosamine 1-phosphate [cytoplasm] + 8 D-mannose [endoplasmic reticulum] + KLMA 10547 misfolding [cytoplasm] | several | - | - | -
KLMA 10547 OG M1 M8 GNG G4 GOG G2 mature LDSV Arf1p Sec3p Sec5p Sec6p Sec8p Sec10p Sec15p Exo70p Exo84p Sec4p Chc1p Clc1p | H2O [cytoplasm] + GTP [cytoplasm] + KLMA 10547 OG M1 M8 GNG G4 GOG G2 mature[Golgi] [Golgi] → H+ [cytoplasm] + phosphate [cytoplasm] + GDP [cytoplasm] + KLMA_10547_folding [cell envelope] | several | - | - | -
r_1321_3_fwd_complex_formation | KLMA_10547_folding [cell envelope] → r 1321 3 fwd complex [cytoplasm] | several | - | - | -
r_1321_3_rvs_complex_formation | KLMA_10547_folding [cell envelope] → r 1321 3 rvs complex [cytoplasm] | several | - | - | -
r_1323_3_fwd_complex_formation | KLMA_10547_folding [cell envelope] → r 1323 3 fwd complex [cytoplasm] | several | - | - | -
r_1323_3_rvs_complex_formation | KLMA_10547_folding [cell envelope] → r 1323 3 rvs complex [cytoplasm] | several | - | - | -
r_1324_3_fwd_complex_formation | KLMA_10547_folding [cell envelope] → r 1324 3 fwd complex [cytoplasm] | several | - | - | -
r_1324_3_rvs_complex_formation | KLMA_10547_folding [cell envelope] → r 1324 3 rvs complex [cytoplasm] | several | - | - | -
r_1326_3_fwd_complex_formation | KLMA_10547_folding [cell envelope] → r 1326 3 fwd complex [cytoplasm] | several | - | - | -
r_1326_3_rvs_complex_formation | KLMA_10547_folding [cell envelope] → r 1326 3 rvs complex [cytoplasm] | several | - | - | -
r_1331_3_fwd_complex_formation | KLMA_10547_folding [cell envelope] → r 1331 3 fwd complex [cytoplasm] | several | - | - | -
r_1331_3_rvs_complex_formation | KLMA_10547_folding [cell envelope] → r 1331 3 rvs complex [cytoplasm] | several | - | - | -
r_1334_3_fwd_complex_formation | KLMA_10547_folding [cell envelope] → r 1334 3 fwd complex [cytoplasm] | several | - | - | -
r_1334_3_rvs_complex_formation | KLMA_10547_folding [cell envelope] → r 1334 3 rvs complex [cytoplasm] | several | - | - | -
r_1335_3_fwd_complex_formation | KLMA_10547_folding [cell envelope] → r 1335 3 fwd complex [cytoplasm] | several | - | - | -
r_1335_3_rvs_complex_formation | KLMA_10547_folding [cell envelope] → r 1335 3 rvs complex [cytoplasm] | several | - | - | -
r_1336_3_fwd_complex_formation | KLMA_10547_folding [cell envelope] → r 1336 3 fwd complex [cytoplasm] | several | - | - | -
r_1336_3_rvs_complex_formation | KLMA_10547_folding [cell envelope] → r 1336 3 rvs complex [cytoplasm] | several | - | - | -
r_1337_3_fwd_complex_formation | KLMA_10547_folding [cell envelope] → r 1337 3 fwd complex [cytoplasm] | several | - | - | -
r_1337_3_rvs_complex_formation | KLMA_10547_folding [cell envelope] → r 1337 3 rvs complex [cytoplasm] | several | - | - | -
r_1338_3_fwd_complex_formation | KLMA_10547_folding [cell envelope] → r 1338 3 fwd complex [cytoplasm] | several | - | - | -
r_1338_3_rvs_complex_formation | KLMA_10547_folding [cell envelope] → r 1338 3 rvs complex [cytoplasm] | several | - | - | -
r_1339_3_fwd_complex_formation | KLMA_10547_folding [cell envelope] → r 1339 3 fwd complex [cytoplasm] | several | - | - | -
r_1339_3_rvs_complex_formation | KLMA_10547_folding [cell envelope] → r 1339 3 rvs complex [cytoplasm] | several | - | - | -
r_1343_3_fwd_complex_formation | KLMA_10547_folding [cell envelope] → r 1343 3 fwd complex [cytoplasm] | several | - | - | -
r_1343_3_rvs_complex_formation | KLMA_10547_folding [cell envelope] → r 1343 3 rvs complex [cytoplasm] | several | - | - | -
r_1344_3_fwd_complex_formation | KLMA_10547_folding [cell envelope] → r 1344 3 fwd complex [cytoplasm] | several | - | - | -
r_1344_3_rvs_complex_formation | KLMA_10547_folding [cell envelope] → r 1344 3 rvs complex [cytoplasm] | several | - | - | -
r_1350_3_fwd_complex_formation | KLMA_10547_folding [cell envelope] → r 1350 3 fwd complex [cytoplasm] | several | - | - | -
r_1350_3_rvs_complex_formation | KLMA_10547_folding [cell envelope] → r 1350 3 rvs complex [cytoplasm] | several | - | - | -
r_1355_3_fwd_complex_formation | KLMA_10547_folding [cell envelope] → r 1355 3 fwd complex [cytoplasm] | several | - | - | -
r_1355_3_rvs_complex_formation | KLMA_10547_folding [cell envelope] → r 1355 3 rvs complex [cytoplasm] | several | - | - | -
r_1380_3_fwd_complex_formation | KLMA_10547_folding [cell envelope] → r 1380 3 fwd complex [cytoplasm] | several | - | - | -
r_1380_3_rvs_complex_formation | KLMA_10547_folding [cell envelope] → r 1380 3 rvs complex [cytoplasm] | several | - | - | -
r_1381_3_fwd_complex_formation | KLMA_10547_folding [cell envelope] → r 1381 3 fwd complex [cytoplasm] | several | - | - | -
r_1381_3_rvs_complex_formation | KLMA_10547_folding [cell envelope] → r 1381 3 rvs complex [cytoplasm] | several | - | - | -
r_1382_4_fwd_complex_formation | KLMA_10547_folding [cell envelope] → r 1382 4 fwd complex [cytoplasm] | several | - | - | -
r_1382_4_rvs_complex_formation | KLMA_10547_folding [cell envelope] → r 1382 4 rvs complex [cytoplasm] | several | - | - | -
r_1390_3_fwd_complex_formation | KLMA_10547_folding [cell envelope] → r 1390 3 fwd complex [cytoplasm] | several | - | - | -
r_1390_3_rvs_complex_formation | KLMA_10547_folding [cell envelope] → r 1390 3 rvs complex [cytoplasm] | several | - | - | -
r_1392_3_fwd_complex_formation | KLMA_10547_folding [cell envelope] → r 1392 3 fwd complex [cytoplasm] | several | - | - | -
r_1392_3_rvs_complex_formation | KLMA_10547_folding [cell envelope] → r 1392 3 rvs complex [cytoplasm] | several | - | - | -
r_1395_3_fwd_complex_formation | KLMA_10547_folding [cell envelope] → r 1395 3 fwd complex [cytoplasm] | several | - | - | -
r_1395_3_rvs_complex_formation | KLMA_10547_folding [cell envelope] → r 1395 3 rvs complex [cytoplasm] | several | - | - | -
r_1398_3_fwd_complex_formation | KLMA_10547_folding [cell envelope] → r 1398 3 fwd complex [cytoplasm] | several | - | - | -
r_1398_3_rvs_complex_formation | KLMA_10547_folding [cell envelope] → r 1398 3 rvs complex [cytoplasm] | several | - | - | -
r_1426_3_fwd_complex_formation | KLMA_10547_folding [cell envelope] → r 1426 3 fwd complex [cytoplasm] | several | - | - | -
r_1426_3_rvs_complex_formation | KLMA_10547_folding [cell envelope] → r 1426 3 rvs complex [cytoplasm] | several | - | - | -
r_1434_3_fwd_complex_formation | KLMA_10547_folding [cell envelope] → r 1434 3 fwd complex [cytoplasm] | several | - | - | -
r_1434_3_rvs_complex_formation | KLMA_10547_folding [cell envelope] → r 1434 3 rvs complex [cytoplasm] | several | - | - | -
r_1562_3_fwd_complex_formation | KLMA_10547_folding [cell envelope] → r 1562 3 fwd complex [cytoplasm] | several | - | - | -
r_1562_3_rvs_complex_formation | KLMA_10547_folding [cell envelope] → r 1562 3 rvs complex [cytoplasm] | several | - | - | -
KLMA_10559 Signal peptidase | H2O [cytoplasm] + KLMA 10559 translocate 3 [cytoplasm] → KLMA_10559 [endoplasmic reticulum] + KLMA_10559_sp [endoplasmic reticulum] | several | - | - | -
KLMA_10559_OG_EROG_Pmt2p_Pmt5p_Pmt1p_Pmt6p_Pmt4p_Pmt3p_complex ER O-glycosylation | 3 dolichyl D-mannosyl phosphate [endoplasmic reticulum] + KLMA_10559 [endoplasmic reticulum] → 3 dolichyl phosphate[endoplasmic reticulum] + KLMA_10559_OG_M1 [endoplasmic reticulum] | several | - | - | -
KLMA_10559_export sp to cytosol | KLMA_10559_sp [endoplasmic reticulum] → KLMA 10559 sp [cytoplasm] | several | - | - | -
KLMA_10559_OG_M1_M9_Survaliancecplx formation of misfoled protein_Yos9p_Hrd1p_Hrd3p | 8 Ubiquitin for Transfer [cytoplasm] + KLMA_10559_OG_M1_M9_misf_G5 [endoplasmic reticulum] → 8 Ubiquitin [cytoplasm] + KLMA 10559 OG M1 M9 misf G6 [cytoplasm] | several | - | - | -
KLMA 10559 OG M1 M9 ERAD sec Dsk2p Rad23p Png1p Uba1p complex | KLMA 10559 OG M1 M9 misf G6 [cytoplasm] → 10 N-acetyl-alpha-D-glucosamine 1-phosphate [cytoplasm] + 38 D-mannose [endoplasmic reticulum] + KLMA 10559 misfolding [cytoplasm] | several | - | - | -
KLMA 10559 OG M1 M8 GNG G4 GOG G2 mature CPYI Gga1p Gga2p Arf1p Apl4p Apl2p Apm1p Aps1p Chc1p Clc1p Pep12p Vps45p Vps5p Swa2p | 4 H2O [cytoplasm] + 4 GTP [cytoplasm] + KLMA 10559 OG M1 M8 GNG G4 GOG G2 mature[Golgi] [Golgi] → 4 H+ [cytoplasm] + 4 phosphate [cytoplasm] + 4 GDP [cytoplasm] + KLMA 10559 OG M1 M8 GNG G4 GOG G2 mature CPY G1 [vacuole] | several | - | - | -
KLMA 10559 OG M1 M8 GNG G4 GOG G2 mature CPYII Vps4p Vps27p Apl6p Aps3p Apm3p Apl5p Vam3p | ATP [cytoplasm] + H2O [cytoplasm] + KLMA 10559 OG M1 M8 GNG G4 GOG G2 mature CPY G1 [vacuole] → H+ [cytoplasm] + ADP [cytoplasm] + phosphate [cytoplasm] + KLMA 10559 folding [vacuole] | several | - | - | -
r_0460_complex_formation | KLMA 10559 folding [vacuole] → r 0460 complex [cytoplasm] | several | - | - | -
r_0524_complex_formation | KLMA 10559 folding [vacuole] → r 0524 complex [cytoplasm] | several | - | - | -
r_0933_complex_formation | KLMA 10559 folding [vacuole] → r 0933 complex [cytoplasm] | several | - | - | -
r_0953_1_complex_formation | KLMA 10559 folding [vacuole] → r 0953 1 complex [cytoplasm] | several | - | - | -
r_0965_1_complex_formation | KLMA 10559 folding [vacuole] → r 0965 1 complex [cytoplasm] | several | - | - | -
r_0976_complex_formation | KLMA 10559 folding [vacuole] → r 0976 complex [cytoplasm] | several | - | - | -
Importing KLMA_10564 into m | KLMA 10564 peptide [cytoplasm] → KLMA 10564 peptide [mitochondrion] | several | - | - | -
export KLMA_10564 subunit from m | KLMA 10564 subunit [mitochondrion] → KLMA 10564 subunit [cytoplasm] | several | - | - | -
Importing KLMA_10581 into mm | KLMA 10581 peptide [cytoplasm] → KLMA_10581_peptide [mitochondrial membrane] | several | - | - | -
export KLMA_10581 subunit from mm | KLMA_10581_subunit [mitochondrial membrane] → KLMA 10581 subunit [cytoplasm] | several | - | - | -
KLMA_10598 Signal peptidase | H2O [cytoplasm] + KLMA 10598 translocate 3 [cytoplasm] → KLMA_10598 [endoplasmic reticulum] + KLMA_10598_sp [endoplasmic reticulum] | several | - | - | -
KLMA_10598_export sp to cytosol | KLMA_10598_sp [endoplasmic reticulum] → KLMA 10598 sp [cytoplasm] | several | - | - | -
KLMA_10598_ERADM_sec_Sbh1p_Sss1p_Ssh1p_Cdc48p_Ubx2p_Ufd1p_Npl4p_complex | 8 Ubiquitin for Transfer [cytoplasm] + KLMA_10598_misf_G5 [endoplasmic reticulum] → 8 Ubiquitin [cytoplasm] + KLMA 10598 misf G6 [cytoplasm] | several | - | - | -
KLMA 10598 mature GLER COPI formation Arf1p Gea1p Gea2p Rer1p Erd2p Cop1p Sec26p Sec27p Sec21p Ret2p Sec28p Ret3p | 2 H2O [cytoplasm] + 2 GTP [cytoplasm] + KLMA 10598 mature[Golgi] [Golgi] → 2 H+ [cytoplasm] + 2 phosphate [cytoplasm] + 2 GDP [cytoplasm] + KLMA 10598 mature COPI G1 [cytoplasm] | several | - | - | -
KLMA 10598 mature GLER COPI uncoating and fission Rer1p Ret2p Cop1p Sec27p Sec21p Bet1p | KLMA 10598 mature COPI G1 [cytoplasm] → KLMA_10598_mature [endoplasmic reticulum] | several | - | - | -
KLMA_10599 Signal peptidase | H2O [cytoplasm] + KLMA 10599 translocate 3 [cytoplasm] → KLMA_10599 [endoplasmic reticulum] + KLMA_10599_sp [endoplasmic reticulum] | several | - | - | -
KLMA_10599_OG_EROG_Pmt2p_Pmt5p_Pmt1p_Pmt6p_Pmt4p_Pmt3p_complex ER O-glycosylation | dolichyl D-mannosyl phosphate [endoplasmic reticulum] + KLMA_10599 [endoplasmic reticulum] → dolichyl phosphate[endoplasmic reticulum] + KLMA_10599_OG_M1 [endoplasmic reticulum] | several | - | - | -
KLMA_10599_export sp to cytosol | KLMA_10599_sp [endoplasmic reticulum] → KLMA 10599 sp [cytoplasm] | several | - | - | -
KLMA 10599 OG M1 M9 ERADM sec Sbh1p Sss1p Ssh1p Cdc48p Ubx2p Ufd1p Npl4p complex | 8 Ubiquitin for Transfer [cytoplasm] + KLMA_10599_OG_M1_M9_misf_G5 [endoplasmic reticulum] → 8 Ubiquitin [cytoplasm] + KLMA 10599 OG M1 M9 misf G6 [cytoplasm] | several | - | - | -
KLMA 10599 OG M1 M9 ERAD sec Dsk2p Rad23p Png1p Uba1p complex | KLMA 10599 OG M1 M9 misf G6 [cytoplasm] → 6 N-acetyl-alpha-D-glucosamine 1-phosphate [cytoplasm] + 22 D-mannose [endoplasmic reticulum] + KLMA 10599 misfolding [cytoplasm] | several | - | - | -
KLMA 10599 OG M1 M8 GNG G4 GOG G2 mature GLER COPI formation Arf1p Gea1p Gea2p Rer1p Erd2p Cop1p Sec26p Sec27p Sec21p Ret2p Sec28p Ret3p | 2 H2O [cytoplasm] + 2 GTP [cytoplasm] + KLMA 10599 OG M1 M8 GNG G4 GOG G2 mature[Golgi] [Golgi] → 2 H+ [cytoplasm] + 2 phosphate [cytoplasm] + 2 GDP [cytoplasm] + KLMA 10599 OG M1 M8 GNG G4 GOG G2 mature COPI G1 [cytoplasm] | several | - | - | -
KLMA 10599 OG M1 M8 GNG G4 GOG G2 mature GLER COPI uncoating and fission Rer1p Ret2p Cop1p Sec27p Sec21p Bet1p | KLMA 10599 OG M1 M8 GNG G4 GOG G2 mature COPI G1 [cytoplasm] → KLMA_10599_mature [endoplasmic reticulum] | several | - | - | -
Importing KLMA_10621 into m | KLMA 10621 peptide [cytoplasm] → KLMA 10621 peptide [mitochondrion] | several | - | - | -
export KLMA_10621 subunit from m | KLMA 10621 subunit [mitochondrion] → KLMA 10621 subunit [cytoplasm] | several | - | - | -
Importing KLMA_10626 into m | KLMA 10626 peptide [cytoplasm] → KLMA 10626 peptide [mitochondrion] | several | - | - | -
export KLMA_10626 subunit from m | KLMA 10626 subunit [mitochondrion] → KLMA 10626 subunit [cytoplasm] | several | - | - | -
KLMA_10635 Signal peptidase | H2O [cytoplasm] + KLMA 10635 translocate 3 [cytoplasm] → KLMA_10635 [endoplasmic reticulum] + KLMA_10635_sp [endoplasmic reticulum] | several | - | - | -
KLMA_10635_export sp to cytosol | KLMA_10635_sp [endoplasmic reticulum] → KLMA 10635 sp [cytoplasm] | several | - | - | -
KLMA_10635_M9_Survaliancecplx formation of misfoled protein_Yos9p_Hrd1p_Hrd3p | 8 Ubiquitin for Transfer [cytoplasm] + KLMA_10635_M9_misf_G5 [endoplasmic reticulum] → 8 Ubiquitin [cytoplasm] + KLMA 10635 M9 misf G6 [cytoplasm] | several | - | - | -
KLMA 10635 M9 ERAD sec Dsk2p Rad23p Png1p Uba1p complex | KLMA 10635 M9 misf G6 [cytoplasm] → 6 N-acetyl-alpha-D-glucosamine 1-phosphate [cytoplasm] + 21 D-mannose [endoplasmic reticulum] + KLMA 10635 misfolding [cytoplasm] | several | - | - | -
KLMA 10635 M8 GNG G4 mature LDSV Arf1p Sec3p Sec5p Sec6p Sec8p Sec10p Sec15p Exo70p Exo84p Sec4p Chc1p Clc1p | H2O [cytoplasm] + GTP [cytoplasm] + KLMA 10635 M8 GNG G4 mature[Golgi] [Golgi] → H+ [cytoplasm] + phosphate [cytoplasm] + GDP [cytoplasm] + KLMA_10635_folding [cell envelope] | several | - | - | -
r_1310_1_fwd_complex_formation | KLMA_10635_folding [cell envelope] → r 1310 1 fwd complex [cytoplasm] | several | - | - | -
r_1310_1_rvs_complex_formation | KLMA_10635_folding [cell envelope] → r 1310 1 rvs complex [cytoplasm] | several | - | - | -
r_1360_1_fwd_complex_formation | KLMA_10635_folding [cell envelope] → r 1360 1 fwd complex [cytoplasm] | several | - | - | -
r_1360_1_rvs_complex_formation | KLMA_10635_folding [cell envelope] → r 1360 1 rvs complex [cytoplasm] | several | - | - | -
r_1478_2_fwd_complex_formation | KLMA_10635_folding [cell envelope] → r 1478 2 fwd complex [cytoplasm] | several | - | - | -
r_1478_2_rvs_complex_formation | KLMA_10635_folding [cell envelope] → r 1478 2 rvs complex [cytoplasm] | several | - | - | -
Importing KLMA_10640 into p | KLMA 10640 peptide [cytoplasm] → KLMA 10640 peptide [peroxisome] | several | - | - | -
export KLMA_10640 subunit from p | KLMA 10640 subunit [peroxisome] → KLMA 10640 subunit [cytoplasm] | several | - | - | -
KLMA_10649 Signal peptidase | H2O [cytoplasm] + KLMA 10649 translocate 3 [cytoplasm] → KLMA_10649 [endoplasmic reticulum] + KLMA_10649_sp [endoplasmic reticulum] | several | - | - | -
KLMA_10649_export sp to cytosol | KLMA_10649_sp [endoplasmic reticulum] → KLMA 10649 sp [cytoplasm] | several | - | - | -
KLMA_10649_M9_Survaliancecplx formation of misfoled protein_Yos9p_Hrd1p_Hrd3p | 8 Ubiquitin for Transfer [cytoplasm] + KLMA_10649_M9_misf_G5 [endoplasmic reticulum] → 8 Ubiquitin [cytoplasm] + KLMA 10649 M9 misf G6 [cytoplasm] | several | - | - | -
KLMA 10649 M9 ERAD sec Dsk2p Rad23p Png1p Uba1p complex | KLMA 10649 M9 misf G6 [cytoplasm] → 12 N-acetyl-alpha-D-glucosamine 1-phosphate [cytoplasm] + 42 D-mannose [endoplasmic reticulum] + KLMA 10649 misfolding [cytoplasm] | several | - | - | -
KLMA 10649 M8 GNG G4 mature transportFromGolgiToOthercompartment | KLMA 10649 M8 GNG G4 mature[Golgi] [Golgi] → KLMA 10649 folding [mitochondrion] | several | - | - | -
r_0123_1_complex_formation | KLMA 10649 folding [mitochondrion] → r 0123 1 complex [cytoplasm] | several | - | - | -
KLMA_10653_Post_translation_PSTA_sec_BIP_NEFS_complex | 37 ATP [cytoplasm] + 37 H2O [cytoplasm] + KLMA 10653 translocate 3 [cytoplasm] → 37 H+ [cytoplasm] + 37 ADP [cytoplasm] + 37 phosphate [cytoplasm] + KLMA_10653 [endoplasmic reticulum] | several | - | - | -
KLMA_10653_Survaliancecplx formation of misfoled protein_Yos9p_Hrd1p_Hrd3p | 8 Ubiquitin for Transfer [cytoplasm] + KLMA_10653_misf_G5 [endoplasmic reticulum] → 8 Ubiquitin [cytoplasm] + KLMA 10653 misf G6 [cytoplasm] | several | - | - | -
KLMA 10653 mature LDSV Arf1p Sec3p Sec5p Sec6p Sec8p Sec10p Sec15p Exo70p Exo84p Sec4p Chc1p Clc1p | H2O [cytoplasm] + GTP [cytoplasm] + KLMA 10653 mature[Golgi] [Golgi] → H+ [cytoplasm] + phosphate [cytoplasm] + GDP [cytoplasm] + KLMA_10653_folding [cell envelope] | several | - | - | -
r_1220_5_complex_formation | KLMA_10653_folding [cell envelope] → r 1220 5 complex [cytoplasm] | several | - | - | -
r_1221_4_complex_formation | KLMA_10653_folding [cell envelope] → r 1221 4 complex [cytoplasm] | several | - | - | -
r_1224_4_complex_formation | KLMA_10653_folding [cell envelope] → r 1224 4 complex [cytoplasm] | several | - | - | -
r_1226_4_complex_formation | KLMA_10653_folding [cell envelope] → r 1226 4 complex [cytoplasm] | several | - | - | -
r_1233_4_complex_formation | KLMA_10653_folding [cell envelope] → r 1233 4 complex [cytoplasm] | several | - | - | -
r_1235_4_complex_formation | KLMA_10653_folding [cell envelope] → r 1235 4 complex [cytoplasm] | several | - | - | -
r_1237_4_complex_formation | KLMA_10653_folding [cell envelope] → r 1237 4 complex [cytoplasm] | several | - | - | -
r_1238_5_complex_formation | KLMA_10653_folding [cell envelope] → r 1238 5 complex [cytoplasm] | several | - | - | -
r_1239_4_complex_formation | KLMA_10653_folding [cell envelope] → r 1239 4 complex [cytoplasm] | several | - | - | -
r_1243_7_complex_formation | KLMA_10653_folding [cell envelope] → r 1243 7 complex [cytoplasm] | several | - | - | -
r_1244_5_complex_formation | KLMA_10653_folding [cell envelope] → r 1244 5 complex [cytoplasm] | several | - | - | -
r_1245_4_complex_formation | KLMA_10653_folding [cell envelope] → r 1245 4 complex [cytoplasm] | several | - | - | -
r_1246_5_complex_formation | KLMA_10653_folding [cell envelope] → r 1246 5 complex [cytoplasm] | several | - | - | -
r_1247_4_complex_formation | KLMA_10653_folding [cell envelope] → r 1247 4 complex [cytoplasm] | several | - | - | -
r_1248_8_complex_formation | KLMA_10653_folding [cell envelope] → r 1248 8 complex [cytoplasm] | several | - | - | -
r_1249_4_complex_formation | KLMA_10653_folding [cell envelope] → r 1249 4 complex [cytoplasm] | several | - | - | -
r_1250_5_complex_formation | KLMA_10653_folding [cell envelope] → r 1250 5 complex [cytoplasm] | several | - | - | -
r_1251_4_complex_formation | KLMA_10653_folding [cell envelope] → r 1251 4 complex [cytoplasm] | several | - | - | -
r_1252_5_complex_formation | KLMA_10653_folding [cell envelope] → r 1252 5 complex [cytoplasm] | several | - | - | -
r_1253_4_complex_formation | KLMA_10653_folding [cell envelope] → r 1253 4 complex [cytoplasm] | several | - | - | -
r_1254_5_complex_formation | KLMA_10653_folding [cell envelope] → r 1254 5 complex [cytoplasm] | several | - | - | -
r_1255_4_complex_formation | KLMA_10653_folding [cell envelope] → r 1255 4 complex [cytoplasm] | several | - | - | -
r_1256_8_complex_formation | KLMA_10653_folding [cell envelope] → r 1256 8 complex [cytoplasm] | several | - | - | -
r_1257_4_complex_formation | KLMA_10653_folding [cell envelope] → r 1257 4 complex [cytoplasm] | several | - | - | -
r_1258_5_complex_formation | KLMA_10653_folding [cell envelope] → r 1258 5 complex [cytoplasm] | several | - | - | -
r_1259_4_complex_formation | KLMA_10653_folding [cell envelope] → r 1259 4 complex [cytoplasm] | several | - | - | -
r_1260_8_complex_formation | KLMA_10653_folding [cell envelope] → r 1260 8 complex [cytoplasm] | several | - | - | -
r_1261_4_complex_formation | KLMA_10653_folding [cell envelope] → r 1261 4 complex [cytoplasm] | several | - | - | -
r_1262_5_complex_formation | KLMA_10653_folding [cell envelope] → r 1262 5 complex [cytoplasm] | several | - | - | -